One subsystem of Mada85 (Talon-Jost/SynCom), a genome-scale metabolic model of an organism or community that the file does not name: 13 reactions and 4 genes.

1. IMP:NAD+ oxidoreductase, EC 1.1.1.205, 1.2.1.14
   H2O + NAD + IMP <-> H+ + NADH + XMP  (cytosol)
   Genes: gnl_DSMZ_unitig_0_quiver_consensus_2533336_2531858 or gnl_DSMZ_unitig_0_quiver_consensus_266025_264610

2. Adenosine:phosphate alpha-D-ribosyltransferase, EC 2.4.2.1
   Phosphate + Adenosine <-> Adenine + Ribose 1-phosphate  (cytosol)
   Genes: gnl_DSMZ_unitig_0_quiver_consensus_2405958_2406749

3. Deoxyadenosine:orthophosphate ribosyltransferase, EC 2.4.2.1
   Phosphate + Deoxyadenosine <-> Adenine + deoxyribose-1-phosphate  (cytosol)
   Genes: gnl_DSMZ_unitig_0_quiver_consensus_2405958_2406749

4. Deoxyguanosine:orthophosphate ribosyltransferase, EC 2.4.2.2, 2.4.2.4
   Phosphate + Deoxyguanosine <-> Guanine + deoxyribose-1-phosphate  (cytosol)
   Genes: gnl_DSMZ_unitig_0_quiver_consensus_2405958_2406749 or gnl_DSMZ_unitig_0_quiver_consensus_2413443_2412280

5. guanosine:phosphate alpha-D-ribosyltransferase, EC 2.4.2.1
   Phosphate + Guanosine <-> Ribose 1-phosphate + Guanine  (cytosol)
   Genes: gnl_DSMZ_unitig_0_quiver_consensus_2405958_2406749

6. inosine:phosphate alpha-D-ribosyltransferase, EC 2.4.2.1
   Phosphate + Inosine <-> Ribose 1-phosphate + HYXN  (cytosol)
   Genes: gnl_DSMZ_unitig_0_quiver_consensus_2405958_2406749

7. Deoxyinosine:orthophosphate ribosyltransferase, EC 2.4.2.2, 2.4.2.4
   Phosphate + Deoxyinosine <-> HYXN + deoxyribose-1-phosphate  (cytosol)
   Genes: gnl_DSMZ_unitig_0_quiver_consensus_2405958_2406749 or gnl_DSMZ_unitig_0_quiver_consensus_2413443_2412280

8. deoxyuridine:orthophosphate 2-deoxy-D-ribosyltransferase, EC 2.4.2.2, 2.4.2.4
   Phosphate + Deoxyuridine <-> Uracil + deoxyribose-1-phosphate  (cytosol)
   Genes: gnl_DSMZ_unitig_0_quiver_consensus_2405958_2406749 or gnl_DSMZ_unitig_0_quiver_consensus_2413443_2412280

9. purine-nucleoside:phosphate ribosyltransferase, EC 2.4.2.1
   Phosphate + Nebularine <-> Ribose 1-phosphate + Purine  (cytosol)
   Genes: gnl_DSMZ_unitig_0_quiver_consensus_2405958_2406749

10. N-Ribosylnicotinamide:orthophosphate ribosyltransferase, EC 2.4.2.1
   Phosphate + N-Ribosylnicotinamide -> H+ + Ribose 1-phosphate + Nicotinamide  (cytosol)
   Genes: gnl_DSMZ_unitig_0_quiver_consensus_2405958_2406749

11. Nicotinate D-ribonucleoside:orthophosphate ribosyltransferase, EC 2.4.2.1
   Phosphate + Nicotinate D-ribonucleoside -> H+ + Ribose 1-phosphate + Niacin  (cytosol)
   Genes: gnl_DSMZ_unitig_0_quiver_consensus_2405958_2406749

12. Xanthosine:orthophosphate ribosyltransferase, EC 2.4.2.1
   Phosphate + Xanthosine -> Ribose 1-phosphate + XAN  (cytosol)
   Genes: gnl_DSMZ_unitig_0_quiver_consensus_2405958_2406749

13. 6-thioinosine 5'-monophosphate:NAD+ oxidoreductase, EC 1.1.1.205, 1.2.1.14
   H2O + NAD + 6-Thioinosine 5'-monophosphate <-> H+ + NADH + 6-Thioxanthine 5'-monophosphate  (cytosol)
   Genes: gnl_DSMZ_unitig_0_quiver_consensus_2533336_2531858 or gnl_DSMZ_unitig_0_quiver_consensus_266025_264610

Subsystem: inosine 5'-phosphate degradation